Cardiolipin Biosynthesis CL(13:0/i-13:0/15:0/15:0) (SMP0197007)

Organism: Homo sapiens
Category: Metabolite Pathway / Metabolic

Description:
Cardiolipin (CL) is an important component of the inner mitochondrial membrane where it constitutes about 20% of the total lipid composition. It is essential for the optimal function of numerous enzymes that are involved in mitochondrial energy metabolism (Wikipedia). Cardiolipin biosynthesis occurs mainly in the mitochondria, but there also exists an alternative synthesis route for CDP-diacylglycerol that takes place in the endoplasmic reticulum. This second route may supplement this pathway. All membrane-localized enzymes are coloured dark green in the image. First, dihydroxyacetone phosphate (or glycerone phosphate) from glycolysis is used by the cytosolic enzyme glycerol-3-phosphate dehydrogenase [NAD(+)] to synthesize sn-glycerol 3-phosphate. Second, the mitochondrial outer membrane enzyme glycerol-3-phosphate acyltransferase esterifies an acyl-group to the sn-1 position of sn-glycerol 3-phosphate to form 1-acyl-sn-glycerol 3-phosphate (lysophosphatidic acid or LPA). Third, the enzyme 1-acyl-sn-glycerol-3-phosphate acyltransferase converts LPA into phosphatidic acid (PA or 1,2-diacyl-sn-glycerol 3-phosphate) by esterifying an acyl-group to the sn-2 position of the glycerol backbone. PA is then transferred to the inner mitochondrial membrane to continue cardiolipin synthesis. Fourth, magnesium-dependent phosphatidate cytidylyltransferase catalyzes the conversion of PA into CDP-diacylglycerol. Fifth, CDP-diacylglycerol--glycerol-3-phosphate 3-phosphatidyltransferase synthesizes phosphatidylglycerophosphate (PGP). Sixth, phosphatidylglycerophosphatase and protein-tyrosine phosphatase dephosphorylates PGP to form phosphatidylglycerol (PG). Last, cardiolipin synthase catalyzes the synthesis of cardiolipin by transferring a phosphatidyl group from a second CDP-diacylglycerol to PG. It requires a divalent metal cation cofactor.

Reactions among these elements:
1. Dihydroxyacetone phosphate + NADH => Glycerol 3-phosphate + NAD; catalyst: Glycerol-3-phosphate dehydrogenase [NAD(+)], cytoplasmic (GPD1)

Proteins:
Glycerol-3-phosphate dehydrogenase [NAD(+)], cytoplasmic (GPD1, P21695); 1-Acyl-sn-glycerol-3-phosphate acyltransferase epsilon (AGPAT5, Q9NUQ2); Phosphatidate cytidylyltransferase 2 (CDS2, O95674); CDP-diacylglycerol--glycerol-3-phosphate 3-phosphatidyltransferase, mitochondrial (PGS1, Q32NB8); Phosphatidylglycerophosphatase and protein-tyrosine phosphatase 1 (PTPMT1, Q8WUK0); Cardiolipin synthase (CRLS1, Q9UJA2); Glycerol-3-phosphate acyltransferase

Genes in the diagram:
GPAM

Metabolites:
CDP-DG(15:0/15:0); Coenzyme A; Cytidine monophosphate; Cytidine triphosphate; Dihydroxyacetone phosphate; Glycerol 3-phosphate; Hydrogen Ion; Isotridecanoyl-CoA; NAD; NADH; PG(16:0/16:0); Phosphate; Pyrophosphate; Tridecanoyl-CoA; Water

References:
PMID 16678169, PMID 21173190, PMID 22409430, PMID 18238778, PMID 16460752, PMID 24549054, PMID 7772607, PMID 14702039, PMID 17974005